Burkholderia.gladioli_16_model (LanCong07/maize): Transport, solvent extrusion
Organism: Burkholderia gladioli
13 reactions and 2 genes.
The model file names no subsystems; reactions are grouped by the subsystem or pathway that their identifiers have in BiGG, VMH, KEGG or MetaCyc, so a group may be only a fragment of its pathway.

- Ampicillin [periplasm] + H+ [periplasm] -> Ampicillin [extracellular space] + H+ [cytosol]. Ampicilin  transport out via proton antiport TtgABC system  periplasmexternal, encoded by bin1_fa_40.
- Chloramphenicol [cytosol] + H+ [periplasm] -> Chloramphenicol [extracellular space] + H+ [cytosol]. Chloramphenicol extrusion, encoded by bin1_fa_40.
- Formaldehyde [cytosol] + H+ [periplasm] -> Formaldehyde [extracellular space] + H+ [cytosol]. Formaldehyde extrusion pump, encoded by bin1_fa_35.
- H+ [periplasm] + Indole 3 acetate [cytosol] -> H+ [cytosol] + Indole 3 acetate [periplasm]. Indole 3 acetic acid export  periplasm, no gene assigned.
- H+ [periplasm] + Indole [cytosol] -> H+ [cytosol] + Indole [extracellular space]. Indole transport out via proton antiport  cytosolexternal, encoded by bin1_fa_40.
- H+ [periplasm] + Indole [periplasm] -> H+ [cytosol] + Indole [extracellular space]. Indole transport out via proton antiport  periplasmexternal, encoded by bin1_fa_40.
- H+ [periplasm] + M-Xylene [cytosol] -> H+ [cytosol] + M-Xylene [extracellular space]. M xylene  transport out via proton antiport  cytosolexternal, encoded by bin1_fa_40.
- H+ [periplasm] + M-Xylene [periplasm] -> H+ [cytosol] + M-Xylene [extracellular space]. M xylene transport out via proton antiport  periplasmexternal, encoded by bin1_fa_40.
- H+ [periplasm] + P-methyltoluene [cytosol] -> H+ [cytosol] + P-methyltoluene [extracellular space]. P xylene  transport out via proton antiport  cytosolexternal, encoded by bin1_fa_40.
- H+ [periplasm] + P-methyltoluene [periplasm] -> H+ [cytosol] + P-methyltoluene [extracellular space]. P xylene transport out via proton antiport  periplasmexternal, encoded by bin1_fa_40.
- H+ [periplasm] + Toluene [cytosol] -> H+ [cytosol] + Toluene [extracellular space]. Toluene  transport out via proton antiport  cytosolexternal, encoded by bin1_fa_40.
- H+ [periplasm] + Toluene [periplasm] -> H+ [cytosol] + Toluene [extracellular space]. Toluene transport out via proton antiport  periplasmexternal, encoded by bin1_fa_40.
- H+ [periplasm] + Tetracycline [cytosol] -> H+ [cytosol] + Tetracycline [extracellular space]. Tetracycline transport via TtgABC  system, encoded by bin1_fa_40.

Genes: bin1_fa_40, bin1_fa_35